Kiwi (AsaLap/PlantGEMs): Synthesis and degradation of ketone bodies
Organism: an organism or community that the file does not name
6 reactions and 11 genes.

1. acetyl-CoA C-acyltransferase, putative / 3-ketoacyl-CoA thiolase, putative (R00238_m), EC 2.3.1.9
   2 Acetyl-CoA <=> Acetoacetyl-CoA + CoA_m  (mitochondrion)
   Genes: PSS06469 or PSS16075 or PSS24754

2. acetyl-CoA C-acyltransferase, putative / 3-ketoacyl-CoA thiolase, putative (R00238_p), EC 2.3.1.9
   2 Acetyl-CoA <=> Acetoacetyl-CoA + CoA  (compartment p)
   Genes: PSS06469 or PSS16075 or PSS24754

3. acetyl-CoA C-acyltransferase, putative / 3-ketoacyl-CoA thiolase, putative (R00238_x), EC 2.3.1.9
   2 Acetyl-CoA <=> CoA_x + Acetoacetyl-CoA  (compartment x)
   Genes: PSS06469 or PSS16075 or PSS24754

4. hydroxymethylglutaryl-CoA lyase, putative / 3-hydroxy-3-methylglutarate-CoA lyase, putative / HMG-CoA lyase, putative (R01360_c), EC 4.1.3.4
   (S)-3-Hydroxy-3-methylglutaryl-CoA <=> Acetoacetate + Acetyl-CoA  (cytosol)
   Genes: PSR86751 or PSR90109

5. acetyl-CoA C-acyltransferase, putative / 3-ketoacyl-CoA thiolase, putative (R00238_c), EC 2.3.1.16, 2.3.1.9
   2 Acetyl-CoA <=> Acetoacetyl-CoA + CoA_c  (cytosol)
   Genes: PSR98445 or PSR98359 or PSR86376 or PSR98445 or PSR98359 or PSR86376 or PSS06469 or PSS16075 or PSS24754 or PSR86376 or PSR98445 or PSR98359

6. hydroxymethylglutaryl-CoA synthase / HMG-CoA synthase / 3-hydroxy-3-methylglutaryl coenzyme A synthase (R01978_c), EC 2.3.3.10
   (S)-3-Hydroxy-3-methylglutaryl-CoA + CoA_c <=> Acetyl-CoA + H2O_c + Acetoacetyl-CoA  (cytosol)
   Genes: PSS04126 or PSS11456 or PSR91525